Organism: Mus musculus
Category: Metabolic
Propagated by homology from PW043910

Summary
A triglyceride (TG, triacylglycerol, TAG, or triacylglyceride) is an ester derived from glycerol and three fatty acids. Triglycerides are the main constituents of body fat in humans and other animals, as well as vegetable fat. They are also present in the blood to enable the bidirectional transference of adipose fat and blood glucose from the liver, and are a major component of human skin oils. (Wikipedia) De novo biosynthesis of triglycerides is also known as the phosphatidic acid pathway, and it is mainly associated with the liver and adipose tissue. All membrane-localized enzymes are coloured dark green in the image. First, dihydroxyacetone phosphate (or glycerone phosphate) from glycolysis is used by the cytosolic enzyme glycerol-3-phosphate dehydrogenase [NAD(+)] to synthesize sn-glycerol 3-phosphate. Second, the mitochondrial outer membrane enzyme glycerol-3-phosphate acyltransferase esterifies an acyl-group to the sn-1 position of sn-glycerol 3-phosphate to form 1-acyl-sn-glycerol 3-phosphate (lysophosphatidic acid or LPA). The next three steps are localized to the endoplasmic reticulum membrane. The enzyme 1-acyl-sn-glycerol-3-phosphate acyltransferase converts LPA into phosphatidic acid (1,2-diacyl-sn-glycerol 3-phosphate) by esterifying an acyl-group to the sn-2 position of the glycerol backbone. Next, magnesium-dependent phosphatidate phosphatase catalyzes the conversion of phosphatidic acid into diacylglycerol. Last, the enzyme diacylglycerol O-acyltransferase synthesizes triacylglycerol from diacylglycerol and a fatty acyl-CoA.

Proteins
Glycerol-3-phosphate dehydrogenase [NAD(+)], cytoplasmic (Gpd1, P13707)

Metabolites
Coenzyme A; DG(i-24:0/i-13:0/0:0); Dihydroxyacetone phosphate; Glycerol 3-phosphate; Hydrogen Ion; Isotetracosanoyl-CoA; Isotridecanoyl-CoA; LysoPA(i-24:0/0:0); NAD; NADH; PA(i-24:0/i-13:0); Phosphate; TG(i-24:0/i-13:0/16:0); Water

Reactions among these elements
1. Dihydroxyacetone phosphate + NADH => Glycerol 3-phosphate + NAD; catalyst: Glycerol-3-phosphate dehydrogenase [NAD(+)], cytoplasmic (Gpd1)
2. Isotetracosanoyl-CoA + Glycerol 3-phosphate => Coenzyme A + LysoPA(i-24:0/0:0); catalyst: Glycerol-3-phosphate acyltransferase (Gpam)
3. LysoPA(i-24:0/0:0) + Isotridecanoyl-CoA => Coenzyme A + PA(i-24:0/i-13:0); catalyst: 1-Acyl-sn-glycerol-3-phosphate acyltransferase (Agpat2)
4. PA(i-24:0/i-13:0) + Water => DG(i-24:0/i-13:0/0:0) + Phosphate; catalyst: Phosphatidate phosphatase (Lpin1)

Pathway: De Novo Triacylglycerol Biosynthesis TG(i-24:0/i-13:0/16:0) (PW151521)